Fatty acid biosynthesis in Bacillus cereus MSX D12
Subsystem of AGORA2 Bacillus cereus MSX D12, a genome-scale metabolic model of Bacillus cereus MSX D12, version 2.01. It holds 3 reactions and 2 genes.

1. 3-Hydroxy-OPC4-CoA :NAD+ Oxidoreductase (HOPC4OR)
   3-Hydroxy-OPC4-CoA + NAD+ <=> 3-Oxo-OPC4-CoA + H+ + NADH  (cytosol)
   Genes: II9_RS02805 or WP_000486396.1

2. 3-Hydroxy-OPC6-CoA:NAD+ Oxidoreductase (HOPC6OR)
   3-Hydroxy-OPC6-CoA + NAD+ <=> 3-Oxo-OPC6-CoA + H+ + NADH  (cytosol)
   Genes: WP_000486396.1 or II9_RS02805

3. 3-Hydroxy-OPC8-CoA:NAD+ Oxidoreductase (HOPC8OR)
   3-Hydroxy-OPC8-CoA + NAD+ <=> 3-Oxo-OPC8-CoA + H+ + NADH  (cytosol)
   Genes: II9_RS02805 or WP_000486396.1

Genes: II9_RS02805, WP_000486396.1